Pathway: Mismatch repair - Streptococcus constellatus subsp. pharyngis C818
KEGG pathway scos03430
Organism: Streptococcus constellatus subsp. pharyngis C818 (Prokaryotes > Bacteria > Bacilli > Streptococcus)
Projected from a reference pathway through KEGG orthologs, so not all of it need apply to this organism.
Class: Genetic Information Processing > Replication and repair

DNA mismatch repair (MMR) is a highly conserved biological pathway that plays a key role in maintaining genomic stability. MMR corrects DNA mismatches generated during DNA replication, thereby preventing mutations from becoming permanent in dividing cells. MMR also suppresses homologous recombination and was recently shown to play a role in DNA damage signaling. Defects in MMR are associated with genome-wide instability, predisposition to certain types of cancer including HNPCC, resistance to certain chemotherapeutic agents, and abnormalities in meiosis and sterility in mammalian systems. The Escherichia coli MMR pathway has been extensively studied and is well characterized. In E. coli, the mismatch-activated MutS-MutL-ATP complex licenses MutH to incise the nearest unmethylated GATC sequence. UvrD and an exonuclease generate a gap. This gap is filled by pol III and DNA ligase. The GATC sites are then methylated by Dam. Several human MMR proteins have been identified based on their homology to E. coli MMR proteins. These include human homologs of MutS and MutL. Although E. coli MutS and MutL proteins are homodimers, human MutS and MutL homologs are heterodimers. The role of hemimethylated dGATC sites as a signal for strand discrimination is not conserved from E. coli to human. Human MMR is presumed to be nick-directed in vivo, and is thought to discriminate daughter and template strands using a strand-specific nick.

## Genes
hexA (SCR2_1808): DNA mismatch repair protein [K03555]
mutS2 (SCR2_0237): DNA mismatch repair protein mutS [K07456]
hexB (SCR2_1805): DNA mismatch repair protein [K03572]
pcrA (SCR2_0698): ATP-dependent DNA helicase [K03657; EC 5.6.2.4]
xseA (SCR2_1418): exodeoxyribonuclease VII large subunit [K03601; EC 3.1.11.6]
xseB (SCR2_1417): exodeoxyribonuclease VII small subunit [K03602; EC 3.1.11.6]
recJ (SCR2_0689): single-stranded-DNA-specific exonuclease RecJ [K07462; EC 3.1.-.-]
SCR2_0277: single strand binding protein [K03111]
ssb (SCR2_1656): single-stranded DNA-binding protein [K03111]
dnaE (SCR2_0693): DNA polymerase III, alpha subunit [K02337; EC 2.7.7.7]
polC (SCR2_1621): DNA polymerase III subunit alpha, Gram-positive type [K03763; EC 2.7.7.7]
dnaN (SCR2_0002): DNA polymerase III subunit beta [K02338; EC 2.7.7.7]
dnaX (SCR2_0743): DNA polymerase III subunits gamma and tau [K02343; EC 2.7.7.7]
holA (SCR2_0556): DNA polymerase III subunit delta [K02340; EC 2.7.7.7]
holB (SCR2_0507): DNA polymerase III subunit delta' [K02341; EC 2.7.7.7]
ligA (SCR2_0807): NAD-dependent DNA ligase [K01972; EC 6.5.1.2]
SCR2_1207: DNA adenine methylase [K06223; EC 2.1.1.72]
